One subsystem of Gut microbiome atlas model msp_0824, a genome-scale metabolic model of [Clostridium] sp. CAG:967 (metagenomic species pangenome msp_0824): 3 reactions.
The model file names no subsystems; reactions are grouped by the subsystem or pathway that their identifiers have in BiGG, VMH, KEGG or MetaCyc, so a group may be only a fragment of its pathway.

reaction | equation | compartment | EC | gene rule | PMID
3'-Phospho-5'-adenylyl sulfate 3'(2')-phosphohydrolase | H2O + 3-phosphoadenylylsulfate → Phosphate + H+ + APS | cytosol | 3.1.3.7 | - | -
Sulfur:oxygen oxidoreductase | H2O + O2 + S → H+ + Sulfite | cytosol | 1.13.11.18 | - | -
Sulfite:ferricytochrome-c oxidoreductase | H2O + Sulfite + 2 Cytochrome c3+ → Sulfate + 3 H+ + 2 Cytochrome c2+ | cytosol | 1.8.2.1 | - | -

Subsystem: Sulfur metabolism